Pathway: Integrated stress response (ISR) signaling pathway - Vibrio parahaemolyticus RIMD 2210633
KEGG pathway vpa04156
Organism: Vibrio parahaemolyticus RIMD 2210633 (Prokaryotes > Bacteria > other Gammaproteobacteria > Vibrio)
Genes are placed on KEGG's reference pathway by orthology. The organism may not use every step.
Class: Cellular Processes > Cell growth and death

Genes:
  VP0821: heat shock protein HtpG [K04079]
  tRNA-Met-1: tRNA-Met [K14230]
  tRNA-Met-10: tRNA-Met [K14230]
  tRNA-Met-11: tRNA-Met [K14230]
  tRNA-Met-2: tRNA-Met [K14230]
  tRNA-Met-3: tRNA-Met [K14230]
  tRNA-Met-4: tRNA-Met [K14230]
  tRNA-Met-5: tRNA-Met [K14230]
  tRNA-Met-6: tRNA-Met [K14230]
  tRNA-Met-7: tRNA-Met [K14230]
  tRNA-Met-8: tRNA-Met [K14230]
  tRNA-Met-9: tRNA-Met [K14230]
  VP0653: DnaK protein [K04043]
  VP2851: chaperonin GroEL [K04077; EC 5.6.1.7]
  VPA0287: chaperonin, 60 kDa subunit [K04077; EC 5.6.1.7]
